Fusobacterium nucleatum subsp nucleatum ATCC 25586 (Bhagyasri20/ScRNA_seq): Exchange/demand reaction
Organism: Fusobacterium nucleatum
12 reactions and 108 genes.
The model file names no subsystems; reactions are grouped by the subsystem or pathway that their identifiers have in BiGG, VMH, KEGG or MetaCyc, so a group may be only a fragment of its pathway.

reaction | equation | compartment | EC | gene rule | PMID
Demand for ATP, Cytosolic | ATP-energy + H2O => ADP + H+ + phosphate | cytosol | - | - | -
DNA replication | => DNA replication | cytosol | - | 68766.4.peg.6 and 68766.4.peg.5 and (68766.4.peg.1427 or 68766.4.peg.1607) and 68766.4.peg.1471 and (68766.4.peg.553 or 68766.4.peg.1691) and 68766.4.peg.1219 and 68766.4.peg.1413 and 68766.4.peg.880 and 68766.4.peg.222 and 68766.4.peg.828 and 68766.4.peg.1172 and 68766.4.peg.1 and 68766.4.peg.378 and (68766.4.peg.760 or 68766.4.peg.710) and (68766.4.peg.1301 or 68766.4.peg.719) and 68766.4.peg.1248 and 68766.4.peg.1978 | -
Protein biosynthesis | => Protein biosynthesis | cytosol | - | 68766.4.peg.660 and 68766.4.peg.1903 and 68766.4.peg.1902 and 68766.4.peg.1907 and 68766.4.peg.1917 and 68766.4.peg.1934 and 68766.4.peg.219 and 68766.4.peg.1905 and 68766.4.peg.1915 and 68766.4.peg.1916 and 68766.4.peg.675 and 68766.4.peg.2134 and 68766.4.peg.774 and 68766.4.peg.607 and 68766.4.peg.9 and 68766.4.peg.1206 and 68766.4.peg.231 and 68766.4.peg.1911 and 68766.4.peg.1866 and 68766.4.peg.239 and 68766.4.peg.1395 and 68766.4.peg.8 and 68766.4.peg.877 and 68766.4.peg.2120 and 68766.4.peg.2027 and 68766.4.peg.1900 and 68766.4.peg.1845 and 68766.4.peg.1675 and 68766.4.peg.1564 and 68766.4.peg.1914 and 68766.4.peg.2168 and 68766.4.peg.1563 and 68766.4.peg.2082 and 68766.4.peg.1718 and 68766.4.peg.1567 and 68766.4.peg.1568 and 68766.4.peg.580 and 68766.4.peg.2064 and 68766.4.peg.1396 and 68766.4.peg.1918 and 68766.4.peg.1936 and 68766.4.peg.55 and 68766.4.peg.1935 and 68766.4.peg.1910 and 68766.4.peg.1909 and 68766.4.peg.53 and 68766.4.peg.230 and 68766.4.peg.1370 and 68766.4.peg.1913 and 68766.4.peg.1908 and 68766.4.peg.1904 and 68766.4.peg.876 and 68766.4.peg.1901 and 68766.4.peg.1676 and 68766.4.peg.820 and 68766.4.peg.606 and 68766.4.peg.93 and 68766.4.peg.878 and 68766.4.peg.2083 and 68766.4.peg.1906 and 68766.4.peg.2029 and 68766.4.peg.1919 and 68766.4.peg.1912 and 68766.4.peg.325 and 68766.4.peg.56 and 68766.4.peg.1394 and 68766.4.peg.380 and 68766.4.peg.2081 and 68766.4.peg.695 and 68766.4.peg.1921 and 68766.4.peg.635 and 68766.4.peg.1397 and 68766.4.peg.2087 and 68766.4.peg.548 and 68766.4.peg.1392 and 68766.4.peg.1208 | -
RNA transcription | => RNA transcription | cytosol | - | 68766.4.peg.509 and 68766.4.peg.1426 and 68766.4.peg.2167 and 68766.4.peg.1393 and 68766.4.peg.741 and 68766.4.peg.1689 and 68766.4.peg.2079 and 68766.4.peg.419 and 68766.4.peg.2080 and 68766.4.peg.929 and 68766.4.peg.81 | -
Boundary reactions, cytosol, both ways: 5,6-Dimethylbenzimidazole; Sulfur.
Boundary reactions, cytosol, leaves the system: 5-Deoxyadenosine; S-Adenosyl-4-methylthio-2-oxobutanoate; 4-Hydroxy-benzyl alcohol; 5-Methylthio-D-ribose; Biotin; Sodium.

Genes: 68766.4.peg.6, 68766.4.peg.5, 68766.4.peg.1427, 68766.4.peg.1607, 68766.4.peg.1471, 68766.4.peg.553, 68766.4.peg.1691, 68766.4.peg.1219, 68766.4.peg.1413, 68766.4.peg.880, 68766.4.peg.222, 68766.4.peg.828, 68766.4.peg.1172, 68766.4.peg.1, 68766.4.peg.378, 68766.4.peg.760, 68766.4.peg.710, 68766.4.peg.1301, 68766.4.peg.719, 68766.4.peg.1248, 68766.4.peg.1978, 68766.4.peg.660, 68766.4.peg.1903, 68766.4.peg.1902, 68766.4.peg.1907, 68766.4.peg.1917, 68766.4.peg.1934, 68766.4.peg.219, 68766.4.peg.1905, 68766.4.peg.1915, 68766.4.peg.1916, 68766.4.peg.675, 68766.4.peg.2134, 68766.4.peg.774, 68766.4.peg.607, 68766.4.peg.9, 68766.4.peg.1206, 68766.4.peg.231, 68766.4.peg.1911, 68766.4.peg.1866, 68766.4.peg.239, 68766.4.peg.1395, 68766.4.peg.8, 68766.4.peg.877, 68766.4.peg.2120, 68766.4.peg.2027, 68766.4.peg.1900, 68766.4.peg.1845, 68766.4.peg.1675, 68766.4.peg.1564, 68766.4.peg.1914, 68766.4.peg.2168, 68766.4.peg.1563, 68766.4.peg.2082, 68766.4.peg.1718, 68766.4.peg.1567, 68766.4.peg.1568, 68766.4.peg.580, 68766.4.peg.2064, 68766.4.peg.1396, 68766.4.peg.1918, 68766.4.peg.1936, 68766.4.peg.55, 68766.4.peg.1935, 68766.4.peg.1910, 68766.4.peg.1909, 68766.4.peg.53, 68766.4.peg.230, 68766.4.peg.1370, 68766.4.peg.1913, 68766.4.peg.1908, 68766.4.peg.1904, 68766.4.peg.876, 68766.4.peg.1901, 68766.4.peg.1676, 68766.4.peg.820, 68766.4.peg.606, 68766.4.peg.93, 68766.4.peg.878, 68766.4.peg.2083, 68766.4.peg.1906, 68766.4.peg.2029, 68766.4.peg.1919, 68766.4.peg.1912, 68766.4.peg.325, 68766.4.peg.56, 68766.4.peg.1394, 68766.4.peg.380, 68766.4.peg.2081, 68766.4.peg.695, 68766.4.peg.1921, 68766.4.peg.635, 68766.4.peg.1397, 68766.4.peg.2087, 68766.4.peg.548, 68766.4.peg.1392, 68766.4.peg.1208, 68766.4.peg.509, 68766.4.peg.1426, 68766.4.peg.2167, 68766.4.peg.1393, 68766.4.peg.741, 68766.4.peg.1689, 68766.4.peg.2079, 68766.4.peg.419, 68766.4.peg.2080, 68766.4.peg.929, 68766.4.peg.81